Pathway: Fructose and mannose metabolism - Pseudoalteromonas sp. CF6-2
KEGG pathway pscf00051
Organism: Pseudoalteromonas sp. CF6-2 (Prokaryotes > Bacteria > other Gammaproteobacteria > Pseudoalteromonas)
Projected from a reference pathway through KEGG orthologs, so not all of it need apply to this organism.
Only part of this genome's gene assignments is listed here.
Class: Metabolism > Carbohydrate metabolism

## Reactions
- D-Fructose 1,6-bisphosphate <=> D-Glyceraldehyde 3-phosphate. D-Fructose 1,6-bisphosphate <=> Glycerone phosphate + D-Glyceraldehyde 3-phosphate (R01068, EC 4.1.2.13). Catalysed by fructose-bisphosphate aldolase, class II: fba (L3Q70_12985).
- D-Glyceraldehyde 3-phosphate <=> Glycerone phosphate (R01015, EC 5.3.1.1). Catalysed by triosephosphate isomerase (TIM): tpiA (L3Q70_05830).
- D-Fructose 1-phosphate <=> Glycerone phosphate + D-Glyceraldehyde (R02568, EC 4.1.2.13). Catalysed by fructose-bisphosphate aldolase, class II: fba.
